One subsystem of scoGEM_before_transporter_addition (Sco-GEM), a genome-scale metabolic model of Streptomyces coelicolor A3(2): 13 reactions and 19 genes.
The model file names no subsystems; reactions are grouped by the subsystem or pathway that their identifiers have in BiGG, VMH, KEGG or MetaCyc, so a group may be only a fragment of its pathway.

- Acetoacetyl-CoA + H+ + NADPH ⇌ (R)-3-Hydroxybutanoyl-CoA + NADP+ in the cytoplasm. 3-hydroxybutyryl-CoA dehydrogenase;acetoacetyl-CoA reductase (EC 1.1.1.36), encoded by SCO1346 or SCO1815.
- (2R,3S)-beta-methylmalyl-CoA ⇌ Glyoxylate + Propanoyl-CoA in the cytoplasm. beta-methylmalyl-CoA lyase;beta-methylmalyl CoA lyase (EC 4.1.3.24), encoded by SCO6471.
- 4-Hydroxy-2-oxoglutarate ⇌ Glyoxylate + Pyruvate in the cytoplasm. 2-dehydro-3-deoxy-phosphogluconate aldolase (EC 4.1.2.16), encoded by SCO0852 or SCO2298 or SCO3473 or SCO3495.
- Glyoxylate + H+ + NADH → Glycolate + NAD+ in the cytoplasm. glycolate dehydrogenase;glyoxylate reductase (EC 1.1.1.26), encoded by SCO0348 or SCO3478 or SCO7119.
- Glycolate + O2 → Glyoxylate + Hydrogen peroxide in the cytoplasm. Glycolate oxidase (EC 1.1.3.15), encoded by SCO2925.
- (S)-malyl-CoA ⇌ Acetyl-CoA + Glyoxylate in the cytoplasm. malyl-CoA lyase;malyl coenzyme A lyase;(S)-malyl-CoA lyase;L-malyl CoA lyase (EC 4.1.3.24), encoded by SCO6471.
- Crotonoyl-CoA + CO2 + NADPH ⇌ (2S)-ethylmalonyl-CoA + NADP+ in the cytoplasm. crotonyl-CoA carboxylase/reductase (EC 1.3.1.85), encoded by SCO6473.
- (2S)-ethylmalonyl-CoA ⇌ (2R)-ethylmalonyl-CoA in the cytoplasm. ethylmalonyl-CoA epimerase (EC 5.1.99.1), encoded by SCO5398.
- (2R)-ethylmalonyl-CoA ⇌ (2S)-methylsuccinyl-CoA in the cytoplasm. (2R)-ethylmalonyl-CoA CoA-carbonylmutase (EC 5.4.99.63), encoded by SCO6472.
- L-xylulose1-phosphate ⇌ Dihydroxyacetone phosphate + Glycolaldehyde in the cytoplasm. L-xylulose 1-phosphate glycolaldehyde-lyase (glycerone-phosphate-forming) (EC 4.1.2.19), encoded by SCO0813.
- Glycine + H2O + O2 → Glyoxylate + Hydrogen peroxide + Ammonium in the cytoplasm. glycine oxidase/deaminase (EC 1.4.3.19), encoded by SCO6740.
- 2-Hydroxy-3-oxopropanoate + H+ + NADPH → (R)-Glycerate + NADP+ in the cytoplasm. 2-hydroxy-3-oxopropionate reductase (EC 1.1.1.60), encoded by SCO6205.
- ATP + CoA + L-Malate ⇌ ADP + (S)-malyl-CoA + Phosphate in the cytoplasm. malate thiokinase (EC 6.2.1.9), encoded by SCO4809 or SCO6586.

Genes: SCO1346, SCO1815, SCO6471, SCO6473, SCO0852, SCO2298, SCO3473, SCO3495, SCO6472, SCO5398, SCO0813, SCO0348, SCO3478, SCO7119, SCO2925, SCO6740, SCO6205, SCO4809, SCO6586

Subsystem: Glyoxylate and dicarboxylate metabolism